One subsystem of ecModel (SysBioChalmers/EnzymeConstrained_humanModels), a genome-scale metabolic model of Homo sapiens: 206 reactions and 62 genes (part 1 of 2).

reaction | equation | compartment | EC | gene rule | PMID
Dolichol-Phosphate Phosphohydrolase, Human (Liver) | 0.1 dolichyl-phosphate-D-mannose + 0.1 G00006 → 0.1 dolichyl-phosphate + H+ + 0.1 (Alpha-D-Mannosyl)5-Beta-D-Mannosyl-Diacetylchitobiosyldiphosphodolichol, Human Liver Homolog | endoplasmic reticulum | 3.1.3.51 | - | -
(No1) | dolichyl-phosphate [endoplasmic reticulum] + H2O [endoplasmic reticulum] + 5.0875e-08 prot_Q5BKT4 [extracellular] → dolichol [endoplasmic reticulum] + Pi [endoplasmic reticulum] | several | - | ALG10 | -
(No1) | dolichyl-phosphate [endoplasmic reticulum] + UDP-glucose [endoplasmic reticulum] + 3.858e-06 prot_Q9Y673 [extracellular] → dolichyl-D-glucosyl-phosphate [endoplasmic reticulum] + UDP [endoplasmic reticulum] | several | - | ALG5 | -
(No1) | dolichyl-D-glucosyl-phosphate [endoplasmic reticulum] + G00007 [endoplasmic reticulum] + 5.0875e-08 prot_Q9Y672 [extracellular] → dolichyl-phosphate [endoplasmic reticulum] + G10598 [endoplasmic reticulum] | several | - | ALG6 | -
(No1) | dolichyl-D-glucosyl-phosphate [endoplasmic reticulum] + G10598 [endoplasmic reticulum] + 5.0875e-08 prot_Q9BVK2 [extracellular] → dolichyl-phosphate [endoplasmic reticulum] + G10599 [endoplasmic reticulum] + 10 H+ [endoplasmic reticulum] | several | - | ALG8 | -
(arm) | dolichyl-D-glucosyl-phosphate + G10599 → pmet_HMR_7281 | endoplasmic reticulum | - | ALG10 or ALG10B | -
(No1) | 5.0875e-08 prot_Q5BKT4 [extracellular] + pmet_HMR_7281 [endoplasmic reticulum] → (Glc)3 (GlcNAc)2 (Man)9 (PP-Dol)1 [endoplasmic reticulum] + dolichyl-phosphate [endoplasmic reticulum] + 10 H+ [endoplasmic reticulum] | several | - | ALG10 | -
(arm) | (Glc)3 (GlcNAc)2 (Man)9 (PP-Dol)1 + L-asparagine → pmet_HMR_7285 | endoplasmic reticulum | - | (RPN2 and DAD1 and STT3A and RPN1 and DDOST) or (TUSC3 and RPN2 and DAD1 and STT3B and RPN1 and DDOST) | -
(No1) | pmet_HMR_7285 [endoplasmic reticulum] + 0.024172 prot_P04843 [extracellular] + 0.024172 prot_P04844 [extracellular] + 0.024172 prot_P39656 [extracellular] + 0.024172 prot_P46977 [extracellular] + 0.024172 prot_P61803 [extracellular] → (alpha-D-Glucosyl)3-(alpha-D-mannosyl)8-beta-D-mannosyl-diacetylchitobiosyl-L-asparagine (protein) [endoplasmic reticulum] + dolichyl-diphosphate [endoplasmic reticulum] | several | - | RPN2 and DAD1 and STT3A and RPN1 and DDOST | -
(No1) | (alpha-D-Glucosyl)3-(alpha-D-mannosyl)8-beta-D-mannosyl-diacetylchitobiosyl-L-asparagine (protein) [endoplasmic reticulum] + H2O [endoplasmic reticulum] + 1.9157e-07 prot_Q13724 [extracellular] → (alpha-D-Glucosyl)2-(alpha-D-mannosyl)8-beta-D-mannosyl-diacetylchitobiosyl-L-asparagine (protein) [endoplasmic reticulum] + glucose [endoplasmic reticulum] | several | - | MOGS | -
(No1) | (alpha-D-Glucosyl)2-(alpha-D-mannosyl)8-beta-D-mannosyl-diacetylchitobiosyl-L-asparagine (protein) [endoplasmic reticulum] + H2O [endoplasmic reticulum] + 5.0148e-05 prot_Q14697 [extracellular] → (alpha-D-Glucosyl)-(alpha-D-mannosyl)8-beta-D-mannosyl-diacetylchitobiosyl-L-asparagine (protein) [endoplasmic reticulum] + glucose [endoplasmic reticulum] | several | - | GANAB | -
HMR_7288 | (alpha-D-Glucosyl)-(alpha-D-mannosyl)8-beta-D-mannosyl-diacetylchitobiosyl-L-asparagine (protein) + H2O → glucosyl-(alpha-D-mannosyl)7-beta-D-mannosyl-diacetylchitobiosyl-L-asparagine, isoform C (protein) + mannose | endoplasmic reticulum | - | - | -
(arm) | glucosyl-(alpha-D-mannosyl)7-beta-D-mannosyl-diacetylchitobiosyl-L-asparagine, isoform C (protein) + H2O → pmet_HMR_7291 | endoplasmic reticulum | - | MAN1A1 or MAN1C1 or MAN1B1 or MAN1A2 | -
(No1) | 7.5075e-05 prot_P33908 [extracellular] + pmet_HMR_7291 [endoplasmic reticulum] → glucosyl-(alpha-D-mannosyl)6-beta-D-mannosyl-diacetylchitobiosyl-L-asparagine (protein) [endoplasmic reticulum] + mannose [endoplasmic reticulum] | several | - | MAN1A1 | -
(No2) | 7.5075e-05 prot_Q9NR34 [extracellular] + pmet_HMR_7291 [endoplasmic reticulum] → glucosyl-(alpha-D-mannosyl)6-beta-D-mannosyl-diacetylchitobiosyl-L-asparagine (protein) [endoplasmic reticulum] + mannose [endoplasmic reticulum] | several | - | MAN1C1 | -
(No3) | 7.5075e-05 prot_Q9UKM7 [extracellular] + pmet_HMR_7291 [endoplasmic reticulum] → glucosyl-(alpha-D-mannosyl)6-beta-D-mannosyl-diacetylchitobiosyl-L-asparagine (protein) [endoplasmic reticulum] + mannose [endoplasmic reticulum] | several | - | MAN1B1 | -
(No4) | 7.5075e-05 prot_O60476 [extracellular] + pmet_HMR_7291 [endoplasmic reticulum] → glucosyl-(alpha-D-mannosyl)6-beta-D-mannosyl-diacetylchitobiosyl-L-asparagine (protein) [endoplasmic reticulum] + mannose [endoplasmic reticulum] | several | - | MAN1A2 | -
HMR_7290 | (alpha-D-Glucosyl)-(alpha-D-mannosyl)8-beta-D-mannosyl-diacetylchitobiosyl-L-asparagine (protein) + H2O → (alpha-D-mannosyl)8-beta-D-mannosyl-diacetylchitobiosyl-L-asparagine (protein) + glucose | endoplasmic reticulum | - | - | -
(arm) | (alpha-D-mannosyl)8-beta-D-mannosyl-diacetylchitobiosyl-L-asparagine (protein) + H2O → pmet_HMR_7293 | endoplasmic reticulum | - | MAN1A1 or MAN1C1 or MAN1B1 or MAN1A2 | -
(No1) | 7.5075e-05 prot_P33908 [extracellular] + pmet_HMR_7293 [endoplasmic reticulum] → (alpha-D-mannosyl)7-beta-D-mannosyl-diacetylchitobiosyl-L-asparagine, isoform B (protein) [endoplasmic reticulum] + mannose [endoplasmic reticulum] | several | - | MAN1A1 | -
(No2) | 7.5075e-05 prot_Q9NR34 [extracellular] + pmet_HMR_7293 [endoplasmic reticulum] → (alpha-D-mannosyl)7-beta-D-mannosyl-diacetylchitobiosyl-L-asparagine, isoform B (protein) [endoplasmic reticulum] + mannose [endoplasmic reticulum] | several | - | MAN1C1 | -
(No3) | 7.5075e-05 prot_Q9UKM7 [extracellular] + pmet_HMR_7293 [endoplasmic reticulum] → (alpha-D-mannosyl)7-beta-D-mannosyl-diacetylchitobiosyl-L-asparagine, isoform B (protein) [endoplasmic reticulum] + mannose [endoplasmic reticulum] | several | - | MAN1B1 | -
(No4) | 7.5075e-05 prot_O60476 [extracellular] + pmet_HMR_7293 [endoplasmic reticulum] → (alpha-D-mannosyl)7-beta-D-mannosyl-diacetylchitobiosyl-L-asparagine, isoform B (protein) [endoplasmic reticulum] + mannose [endoplasmic reticulum] | several | - | MAN1A2 | -
(arm) | (alpha-D-Glucosyl)-(alpha-D-mannosyl)8-beta-D-mannosyl-diacetylchitobiosyl-L-asparagine (protein) + H2O → pmet_HMR_7289 | endoplasmic reticulum | - | MAN1A1 or MAN1C1 or MAN1B1 or MAN1A2 | -
(No1) | pmet_HMR_7289 [endoplasmic reticulum] + 7.5075e-05 prot_P33908 [extracellular] → glucosyl-(alpha-D-mannosyl)7-beta-D-mannosyl-diacetylchitobiosyl-L-asparagine, isoform B (protein) [endoplasmic reticulum] + mannose [endoplasmic reticulum] | several | - | MAN1A1 | -
(No2) | pmet_HMR_7289 [endoplasmic reticulum] + 7.5075e-05 prot_Q9NR34 [extracellular] → glucosyl-(alpha-D-mannosyl)7-beta-D-mannosyl-diacetylchitobiosyl-L-asparagine, isoform B (protein) [endoplasmic reticulum] + mannose [endoplasmic reticulum] | several | - | MAN1C1 | -
(No3) | pmet_HMR_7289 [endoplasmic reticulum] + 7.5075e-05 prot_Q9UKM7 [extracellular] → glucosyl-(alpha-D-mannosyl)7-beta-D-mannosyl-diacetylchitobiosyl-L-asparagine, isoform B (protein) [endoplasmic reticulum] + mannose [endoplasmic reticulum] | several | - | MAN1B1 | -
(No4) | pmet_HMR_7289 [endoplasmic reticulum] + 7.5075e-05 prot_O60476 [extracellular] → glucosyl-(alpha-D-mannosyl)7-beta-D-mannosyl-diacetylchitobiosyl-L-asparagine, isoform B (protein) [endoplasmic reticulum] + mannose [endoplasmic reticulum] | several | - | MAN1A2 | -
(No1) | dolichyl-diphosphate [endoplasmic reticulum] + H2O [endoplasmic reticulum] + 1.1574e-06 prot_Q86YN1 [extracellular] → dolichyl-phosphate [endoplasmic reticulum] + Pi [endoplasmic reticulum] | several | - | DOLPP1 | -
(No2) | pmet_HMR_7285 [endoplasmic reticulum] + 0.024172 prot_P04843 [extracellular] + 0.024172 prot_P04844 [extracellular] + 0.024172 prot_P39656 [extracellular] + 0.024172 prot_P61803 [extracellular] + 0.024172 prot_Q13454 [extracellular] + 0.024172 prot_Q8TCJ2 [extracellular] → (alpha-D-Glucosyl)3-(alpha-D-mannosyl)8-beta-D-mannosyl-diacetylchitobiosyl-L-asparagine (protein) [endoplasmic reticulum] + dolichyl-diphosphate [endoplasmic reticulum] | several | - | TUSC3 and RPN2 and DAD1 and STT3B and RPN1 and DDOST | -
(No2) | pmet_HMR_7281 [endoplasmic reticulum] + 5.0875e-08 prot_Q5I7T1 [extracellular] → (Glc)3 (GlcNAc)2 (Man)9 (PP-Dol)1 [endoplasmic reticulum] + dolichyl-phosphate [endoplasmic reticulum] + 10 H+ [endoplasmic reticulum] | several | - | ALG10B | -
Dolichyl-Phosphate-Glucose-Glycolipid Alpha-Glucosyltransferase (Liver) (No1) | 0.1 dolichyl-D-glucosyl-phosphate [endoplasmic reticulum] + 0.1 G10599 [endoplasmic reticulum] + 5.0875e-08 prot_Q9BVK2 [extracellular] → 0.1 (Glc)3 (GlcNAc)2 (Man)9 (PP-Dol)1 [endoplasmic reticulum] + 0.1 dolichyl-phosphate [endoplasmic reticulum] + H+ [endoplasmic reticulum] | several | - | ALG8 | -
Dolichyl-Phosphate-Glucose-Glycolipid Alpha-Glucosyltransferase (Liver) (No1) | 0.1 dolichyl-D-glucosyl-phosphate [endoplasmic reticulum] + 0.1 G10598 [endoplasmic reticulum] + 5.0875e-08 prot_Q9Y672 [extracellular] → 0.1 dolichyl-phosphate [endoplasmic reticulum] + 0.1 G10599 [endoplasmic reticulum] + H+ [endoplasmic reticulum] | several | - | ALG6 | -
Dolichyl-Phosphate D-Mannosyltransferase (Liver) (No1) | 0.1 dolichyl-phosphate-D-mannose [endoplasmic reticulum] + 0.1 (Alpha-D-Mannosyl)5-Beta-D-Mannosyl-Diacetylchitobiosyldiphosphodolichol, Human Liver Homolog [endoplasmic reticulum] + 95.7854 prot_O60762 [extracellular] + 95.7854 prot_O94777 [extracellular] + 95.7854 prot_Q9P2X0 [extracellular] → 0.1 dolichyl-phosphate [endoplasmic reticulum] + H+ [endoplasmic reticulum] + 0.1 (Alpha-D-Mannosyl)6-Beta-D-Mannosyl-Diacetylchitobiosyldiphosphodolichol, Human Liver Homolog [endoplasmic reticulum] | several | - | DPM1 and DPM2 and DPM3 | -
Dolichyl-Phosphate-Mannose-Glycolipid Alpha-Mannosyltransferase (Liver) (No1) | 0.1 dolichyl-phosphate-D-mannose [endoplasmic reticulum] + 0.1 (Alpha-D-Mannosyl)6-Beta-D-Mannosyl-Diacetylchitobiosyldiphosphodolichol, Human Liver Homolog [endoplasmic reticulum] + 5.0875e-08 prot_Q92685 [extracellular] → 0.1 dolichyl-phosphate [endoplasmic reticulum] + H+ [endoplasmic reticulum] + 0.1 (Alpha-D-Mannosyl)7-Beta-D-Mannosyl-Diacetylchitobiosyldiphosphodolichol, Human Liver Homolog [endoplasmic reticulum] | several | - | ALG3 | -
(No1) | CTP [cytosol] + dolichol [cytosol] + 0.0044803 prot_Q9UPQ8 [extracellular] → CDP [cytosol] + dolichyl-phosphate [cytosol] | several | - | DOLK | -
(No1) | dolichyl-phosphate [cytosol] + UDP-N-acetylglucosamine [cytosol] + 0.00017921 prot_Q9H3H5 [extracellular] → N-acetyl-D-glucosaminyldiphosphodolichol [cytosol] + UMP [cytosol] | several | - | DPAGT1 | -
(arm) | N-acetyl-D-glucosaminyldiphosphodolichol + UDP-N-acetylglucosamine → pmet_HMR_7265 | cytosol | - | ALG13 or ALG14 | -
(No1) | pmet_HMR_7265 [cytosol] + 8.25e-06 prot_Q9NP73 [extracellular] → N,N-chitobiosyldiphosphodolichol [cytosol] + UDP [cytosol] | several | - | ALG13 | -
(No1) | GDP-mannose [cytosol] + N,N-chitobiosyldiphosphodolichol [cytosol] + 95.7854 prot_Q9BT22 [extracellular] → beta-D-mannosyldiacetylchitobiosyldiphosphodolichol [cytosol] + GDP [cytosol] | several | - | ALG1 | -
(No1) | beta-D-mannosyldiacetylchitobiosyldiphosphodolichol [cytosol] + GDP-mannose [cytosol] + 95.7854 prot_Q9H553 [extracellular] → alpha-D-mannosyl-beta-D-mannosyl-diacetylchitobiosyldiphosphodolichol [cytosol] + GDP [cytosol] | several | - | ALG2 | -
(No1) | alpha-D-mannosyl-beta-D-mannosyl-diacetylchitobiosyldiphosphodolichol [cytosol] + GDP-mannose [cytosol] + 95.7854 prot_Q9H553 [extracellular] → G00005 [cytosol] + GDP [cytosol] | several | - | ALG2 | -
(No1) | G00005 [cytosol] + GDP-mannose [cytosol] + 95.7854 prot_Q2TAA5 [extracellular] → G10526 [cytosol] + GDP [cytosol] | several | - | ALG11 | -
(No1) | G10526 [cytosol] + GDP-mannose [cytosol] + 95.7854 prot_Q2TAA5 [extracellular] → G00006 [cytosol] + GDP [cytosol] | several | - | ALG11 | -
Glycolipid 1, 3-Alpha-D-Mannosyltransferase (Liver) (No1) | 0.1 beta-D-mannosyldiacetylchitobiosyldiphosphodolichol [cytosol] + GDP-mannose [cytosol] + 95.7854 prot_Q9H553 [extracellular] → 0.1 alpha-D-mannosyl-beta-D-mannosyl-diacetylchitobiosyldiphosphodolichol [cytosol] + GDP [cytosol] + H+ [cytosol] | several | - | ALG2 | -
GDPmannose:Chitobiosyldiphosphodolichol Beta-D-Mannosyltransferase (Liver) (No1) | GDP-mannose [cytosol] + 0.1 N,N-chitobiosyldiphosphodolichol [cytosol] + 95.7854 prot_Q9BT22 [extracellular] → 0.1 beta-D-mannosyldiacetylchitobiosyldiphosphodolichol [cytosol] + GDP [cytosol] + H+ [cytosol] | several | - | ALG1 | -
(No2) | pmet_HMR_7265 [cytosol] + 8.25e-06 prot_Q96F25 [extracellular] → N,N-chitobiosyldiphosphodolichol [cytosol] + UDP [cytosol] | several | - | ALG14 | -
(No1) | dolichyl-phosphate [cytosol] + GDP-mannose [cytosol] + 95.7854 prot_O60762 [extracellular] + 95.7854 prot_O94777 [extracellular] + 95.7854 prot_Q9P2X0 [extracellular] → dolichyl-phosphate-D-mannose [cytosol] + GDP [cytosol] | several | - | DPM1 and DPM2 and DPM3 | -
UDPglucose:Dolichyl-Phosphate Beta-D-Glucosyltransferase (Liver) (No1) | dolichyl-phosphate [cytosol] + UDP-glucose [cytosol] + 3.858e-06 prot_Q9Y673 [extracellular] → UDP [cytosol] + dolichyl-D-glucosyl-phosphate [cytosol] | several | - | ALG5 | -
(No1) | dolichyl-phosphate-D-mannose [endoplasmic reticulum] + G00006 [endoplasmic reticulum] + 5.0875e-08 prot_Q92685 [extracellular] → dolichyl-phosphate [endoplasmic reticulum] + G10595 [endoplasmic reticulum] | several | - | ALG3 | -
(No1) | dolichyl-phosphate-D-mannose [endoplasmic reticulum] + G10595 [endoplasmic reticulum] + 5.0875e-08 prot_Q9H6U8 [extracellular] → dolichyl-phosphate [endoplasmic reticulum] + G10596 [endoplasmic reticulum] | several | - | ALG9 | -
(No1) | dolichyl-phosphate-D-mannose [endoplasmic reticulum] + G10596 [endoplasmic reticulum] + 5.0875e-08 prot_Q9BV10 [extracellular] → dolichyl-phosphate [endoplasmic reticulum] + G10597 [endoplasmic reticulum] | several | - | ALG12 | -
(No1) | dolichyl-phosphate-D-mannose [endoplasmic reticulum] + G10597 [endoplasmic reticulum] + 5.0875e-08 prot_Q9H6U8 [extracellular] → dolichyl-phosphate [endoplasmic reticulum] + G00007 [endoplasmic reticulum] | several | - | ALG9 | -
(arm) | (alpha-D-mannosyl)8-beta-D-mannosyl-diacetylchitobiosyl-L-asparagine (protein) + H2O → pmet_HMR_7308 | Golgi apparatus | - | MAN1A1 or MAN1C1 or MAN1B1 or MAN1A2 | -
(No1) | 7.5075e-05 prot_P33908 [extracellular] + pmet_HMR_7308 [Golgi apparatus] → (alpha-D-mannosyl)7-beta-D-mannosyl-diacetylchitobiosyl-L-asparagine, isoform A (protein) [Golgi apparatus] + mannose [Golgi apparatus] | several | - | MAN1A1 | -
(arm) | (alpha-D-mannosyl)7-beta-D-mannosyl-diacetylchitobiosyl-L-asparagine, isoform A (protein) + H2O → pmet_HMR_7310 | Golgi apparatus | - | MAN1A1 or MAN1C1 or MAN1B1 or MAN1A2 | -
(No1) | 7.5075e-05 prot_P33908 [extracellular] + pmet_HMR_7310 [Golgi apparatus] → (alpha-D-mannosyl)6-beta-D-mannosyl-diacetylchitobiosyl-L-asparagine (protein) (A) [Golgi apparatus] + mannose [Golgi apparatus] | several | - | MAN1A1 | -
(arm) | (alpha-D-mannosyl)6-beta-D-mannosyl-diacetylchitobiosyl-L-asparagine (protein) (A) + H2O → pmet_HMR_7315 | Golgi apparatus | - | MAN1A1 or MAN1C1 or MAN1B1 or MAN1A2 | -
(No1) | 7.5075e-05 prot_P33908 [extracellular] + pmet_HMR_7315 [Golgi apparatus] → (alpha-D-mannosyl)5-beta-D-mannosyl-diacetylchitobiosyl-L-asparagine (protein) (C) [Golgi apparatus] + mannose [Golgi apparatus] | several | - | MAN1A1 | -
(arm) | (alpha-D-mannosyl)5-beta-D-mannosyl-diacetylchitobiosyl-L-asparagine (protein) (C) + H2O → pmet_HMR_7320 | Golgi apparatus | - | MAN1A1 or MAN1C1 or MAN1B1 or MAN1A2 | -
(No1) | 7.5075e-05 prot_P33908 [extracellular] + pmet_HMR_7320 [Golgi apparatus] → (alpha-D-mannosyl)4-beta-D-mannosyl-diacetylchitobiosyl-L-asparagine (protein) [Golgi apparatus] + mannose [Golgi apparatus] | several | - | MAN1A1 | -
(No1) | (alpha-D-mannosyl)4-beta-D-mannosyl-diacetylchitobiosyl-L-asparagine (protein) [Golgi apparatus] + UDP-N-acetylglucosamine [Golgi apparatus] + 0.00044516 prot_P26572 [extracellular] → H+ [Golgi apparatus] + nm4masn [Golgi apparatus] + UDP [Golgi apparatus] | several | - | MGAT1 | -
(arm) | 2 H2O + nm4masn → pmet_HMR_7324 | Golgi apparatus | - | MAN2A1 or MAN2A2 | -
(No1) | pmet_HMR_7324 [Golgi apparatus] + 5.9481e-05 prot_Q16706 [extracellular] → 2 mannose [Golgi apparatus] + nm2masn [Golgi apparatus] | several | - | MAN2A1 | -
(No1) | nm2masn [Golgi apparatus] + UDP-N-acetylglucosamine [Golgi apparatus] + 1.4881e-05 prot_Q10469 [extracellular] → H+ [Golgi apparatus] + n2m2masn [Golgi apparatus] + UDP [Golgi apparatus] | several | - | MGAT2 | -
(No1) | n2m2masn [Golgi apparatus] + UDP-N-acetylglucosamine [Golgi apparatus] + 0.00016395 prot_Q9UQ53 [extracellular] → G00020 [Golgi apparatus] + UDP [Golgi apparatus] | several | - | MGAT4B | -
(No1) | G00020 [Golgi apparatus] + UDP-N-acetylglucosamine [Golgi apparatus] + 1.3774e-06 prot_Q09328 [extracellular] → G00021 [Golgi apparatus] + UDP [Golgi apparatus] | several | - | MGAT5 | -
(No1) | GDP-L-fucose [Golgi apparatus] + n2m2masn [Golgi apparatus] + 0.00061728 prot_Q9BYC5 [extracellular] → fn2m2masn [Golgi apparatus] + GDP [Golgi apparatus] + H+ [Golgi apparatus] | several | - | FUT8 | -
(arm) | fn2m2masn + 2 UDP-galactose → pmet_HMR_7333 | Golgi apparatus | - | B4GALT1 or B4GALT2 or B4GALT5 or B4GALT3 | -
(No1) | 1.0923e-07 prot_P15291 [extracellular] + pmet_HMR_7333 [Golgi apparatus] → 2 H+ [Golgi apparatus] + l2fn2m2masn [Golgi apparatus] + 2 UDP [Golgi apparatus] | several | - | B4GALT1 | -
(No2) | 1.0923e-07 prot_O60909 [extracellular] + pmet_HMR_7333 [Golgi apparatus] → 2 H+ [Golgi apparatus] + l2fn2m2masn [Golgi apparatus] + 2 UDP [Golgi apparatus] | several | - | B4GALT2 | -
(No3) | 1.0923e-07 prot_O43286 [extracellular] + pmet_HMR_7333 [Golgi apparatus] → 2 H+ [Golgi apparatus] + l2fn2m2masn [Golgi apparatus] + 2 UDP [Golgi apparatus] | several | - | B4GALT5 | -
(No4) | pmet_HMR_7333 [Golgi apparatus] + 1.0923e-07 prot_O60512 [extracellular] → 2 H+ [Golgi apparatus] + l2fn2m2masn [Golgi apparatus] + 2 UDP [Golgi apparatus] | several | - | B4GALT3 | -
(No1) | n2m2masn [Golgi apparatus] + UDP-N-acetylglucosamine [Golgi apparatus] + 0.00016395 prot_Q9UQ53 [extracellular] → H+ [Golgi apparatus] + n3m2masn [Golgi apparatus] + UDP [Golgi apparatus] | several | - | MGAT4B | -
(No1) | n3m2masn [Golgi apparatus] + UDP-N-acetylglucosamine [Golgi apparatus] + 1.3774e-06 prot_Q09328 [extracellular] → H+ [Golgi apparatus] + n4m2masn [Golgi apparatus] + UDP [Golgi apparatus] | several | - | MGAT5 | -
(No2) | pmet_HMR_7324 [Golgi apparatus] + 5.9481e-05 prot_P49641 [extracellular] → 2 mannose [Golgi apparatus] + nm2masn [Golgi apparatus] | several | - | MAN2A2 | -
(No2) | 7.5075e-05 prot_Q9NR34 [extracellular] + pmet_HMR_7320 [Golgi apparatus] → (alpha-D-mannosyl)4-beta-D-mannosyl-diacetylchitobiosyl-L-asparagine (protein) [Golgi apparatus] + mannose [Golgi apparatus] | several | - | MAN1C1 | -
(No3) | 7.5075e-05 prot_Q9UKM7 [extracellular] + pmet_HMR_7320 [Golgi apparatus] → (alpha-D-mannosyl)4-beta-D-mannosyl-diacetylchitobiosyl-L-asparagine (protein) [Golgi apparatus] + mannose [Golgi apparatus] | several | - | MAN1B1 | -
(No4) | 7.5075e-05 prot_O60476 [extracellular] + pmet_HMR_7320 [Golgi apparatus] → (alpha-D-mannosyl)4-beta-D-mannosyl-diacetylchitobiosyl-L-asparagine (protein) [Golgi apparatus] + mannose [Golgi apparatus] | several | - | MAN1A2 | -
(No2) | 7.5075e-05 prot_Q9NR34 [extracellular] + pmet_HMR_7315 [Golgi apparatus] → (alpha-D-mannosyl)5-beta-D-mannosyl-diacetylchitobiosyl-L-asparagine (protein) (C) [Golgi apparatus] + mannose [Golgi apparatus] | several | - | MAN1C1 | -
(No3) | 7.5075e-05 prot_Q9UKM7 [extracellular] + pmet_HMR_7315 [Golgi apparatus] → (alpha-D-mannosyl)5-beta-D-mannosyl-diacetylchitobiosyl-L-asparagine (protein) (C) [Golgi apparatus] + mannose [Golgi apparatus] | several | - | MAN1B1 | -
(No4) | 7.5075e-05 prot_O60476 [extracellular] + pmet_HMR_7315 [Golgi apparatus] → (alpha-D-mannosyl)5-beta-D-mannosyl-diacetylchitobiosyl-L-asparagine (protein) (C) [Golgi apparatus] + mannose [Golgi apparatus] | several | - | MAN1A2 | -
(No2) | 7.5075e-05 prot_Q9NR34 [extracellular] + pmet_HMR_7310 [Golgi apparatus] → (alpha-D-mannosyl)6-beta-D-mannosyl-diacetylchitobiosyl-L-asparagine (protein) (A) [Golgi apparatus] + mannose [Golgi apparatus] | several | - | MAN1C1 | -
(No3) | 7.5075e-05 prot_Q9UKM7 [extracellular] + pmet_HMR_7310 [Golgi apparatus] → (alpha-D-mannosyl)6-beta-D-mannosyl-diacetylchitobiosyl-L-asparagine (protein) (A) [Golgi apparatus] + mannose [Golgi apparatus] | several | - | MAN1B1 | -
(No4) | 7.5075e-05 prot_O60476 [extracellular] + pmet_HMR_7310 [Golgi apparatus] → (alpha-D-mannosyl)6-beta-D-mannosyl-diacetylchitobiosyl-L-asparagine (protein) (A) [Golgi apparatus] + mannose [Golgi apparatus] | several | - | MAN1A2 | -
(arm) | (alpha-D-mannosyl)7-beta-D-mannosyl-diacetylchitobiosyl-L-asparagine, isoform A (protein) + H2O → pmet_HMR_7313 | Golgi apparatus | - | MAN1A1 or MAN1C1 or MAN1B1 or MAN1A2 | -
(No1) | 7.5075e-05 prot_P33908 [extracellular] + pmet_HMR_7313 [Golgi apparatus] → (alpha-D-mannosyl)6-beta-D-mannosyl-diacetylchitobiosyl-L-asparagine (protein) (C) [Golgi apparatus] + mannose [Golgi apparatus] | several | - | MAN1A1 | -
(arm) | (alpha-D-mannosyl)6-beta-D-mannosyl-diacetylchitobiosyl-L-asparagine (protein) (C) + H2O → pmet_HMR_7319 | Golgi apparatus | - | MAN1A1 or MAN1C1 or MAN1B1 or MAN1A2 | -
(No1) | 7.5075e-05 prot_P33908 [extracellular] + pmet_HMR_7319 [Golgi apparatus] → (alpha-D-mannosyl)5-beta-D-mannosyl-diacetylchitobiosyl-L-asparagine (protein) (C) [Golgi apparatus] + mannose [Golgi apparatus] | several | - | MAN1A1 | -
(No2) | 7.5075e-05 prot_Q9NR34 [extracellular] + pmet_HMR_7319 [Golgi apparatus] → (alpha-D-mannosyl)5-beta-D-mannosyl-diacetylchitobiosyl-L-asparagine (protein) (C) [Golgi apparatus] + mannose [Golgi apparatus] | several | - | MAN1C1 | -
(No3) | 7.5075e-05 prot_Q9UKM7 [extracellular] + pmet_HMR_7319 [Golgi apparatus] → (alpha-D-mannosyl)5-beta-D-mannosyl-diacetylchitobiosyl-L-asparagine (protein) (C) [Golgi apparatus] + mannose [Golgi apparatus] | several | - | MAN1B1 | -
(No4) | 7.5075e-05 prot_O60476 [extracellular] + pmet_HMR_7319 [Golgi apparatus] → (alpha-D-mannosyl)5-beta-D-mannosyl-diacetylchitobiosyl-L-asparagine (protein) (C) [Golgi apparatus] + mannose [Golgi apparatus] | several | - | MAN1A2 | -
(No2) | 7.5075e-05 prot_Q9NR34 [extracellular] + pmet_HMR_7313 [Golgi apparatus] → (alpha-D-mannosyl)6-beta-D-mannosyl-diacetylchitobiosyl-L-asparagine (protein) (C) [Golgi apparatus] + mannose [Golgi apparatus] | several | - | MAN1C1 | -
(No3) | 7.5075e-05 prot_Q9UKM7 [extracellular] + pmet_HMR_7313 [Golgi apparatus] → (alpha-D-mannosyl)6-beta-D-mannosyl-diacetylchitobiosyl-L-asparagine (protein) (C) [Golgi apparatus] + mannose [Golgi apparatus] | several | - | MAN1B1 | -
(No4) | 7.5075e-05 prot_O60476 [extracellular] + pmet_HMR_7313 [Golgi apparatus] → (alpha-D-mannosyl)6-beta-D-mannosyl-diacetylchitobiosyl-L-asparagine (protein) (C) [Golgi apparatus] + mannose [Golgi apparatus] | several | - | MAN1A2 | -
(No2) | 7.5075e-05 prot_Q9NR34 [extracellular] + pmet_HMR_7308 [Golgi apparatus] → (alpha-D-mannosyl)7-beta-D-mannosyl-diacetylchitobiosyl-L-asparagine, isoform A (protein) [Golgi apparatus] + mannose [Golgi apparatus] | several | - | MAN1C1 | -
(No3) | 7.5075e-05 prot_Q9UKM7 [extracellular] + pmet_HMR_7308 [Golgi apparatus] → (alpha-D-mannosyl)7-beta-D-mannosyl-diacetylchitobiosyl-L-asparagine, isoform A (protein) [Golgi apparatus] + mannose [Golgi apparatus] | several | - | MAN1B1 | -
(No4) | 7.5075e-05 prot_O60476 [extracellular] + pmet_HMR_7308 [Golgi apparatus] → (alpha-D-mannosyl)7-beta-D-mannosyl-diacetylchitobiosyl-L-asparagine, isoform A (protein) [Golgi apparatus] + mannose [Golgi apparatus] | several | - | MAN1A2 | -
(arm) | (alpha-D-mannosyl)8-beta-D-mannosyl-diacetylchitobiosyl-L-asparagine (protein) + H2O → pmet_HMR_7309 | Golgi apparatus | - | MAN1A1 or MAN1C1 or MAN1B1 or MAN1A2 | -
(No1) | 7.5075e-05 prot_P33908 [extracellular] + pmet_HMR_7309 [Golgi apparatus] → (alpha-D-mannosyl)7-beta-D-mannosyl-diacetylchitobiosyl-L-asparagine, isoform C (protein) [Golgi apparatus] + mannose [Golgi apparatus] | several | - | MAN1A1 | -
(arm) | (alpha-D-mannosyl)7-beta-D-mannosyl-diacetylchitobiosyl-L-asparagine, isoform C (protein) + H2O → pmet_HMR_7314 | Golgi apparatus | - | MAN1A1 or MAN1C1 or MAN1B1 or MAN1A2 | -
(No1) | 7.5075e-05 prot_P33908 [extracellular] + pmet_HMR_7314 [Golgi apparatus] → (alpha-D-mannosyl)6-beta-D-mannosyl-diacetylchitobiosyl-L-asparagine (protein) (C) [Golgi apparatus] + mannose [Golgi apparatus] | several | - | MAN1A1 | -

Subsystem: N-glycan metabolism